miBC2022_Pumilibacter_muris_CLA_AA_M08-draft (thh32/MiMiC2): palmitate biosynthesis I (type I fatty acid synthase)
Organism: an organism or community that the file does not name
17 reactions and 5 genes.

1. Butyryl-[acyl-carrier protein]:malonyl-CoA C-acyltransferase(decarboxylating, oxoacyl- and enoyl-reducing), EC 1.3.1.9
   H+ + NADH + But-2-enoyl-[acyl-carrier protein] → NAD + Butyryl-ACP  (cytosol)
   Genes: NODE_3_length_264418_cov_367.729160_243712_244857

2. butyryl-[acyl-carrier protein]:malonyl-[acyl-carrier-protein] C-acyltransferase (decarboxylating), EC 2.3.1.179, 2.3.1.41
   H+ + Butyryl-ACP + Malonyl-acyl-carrierprotein- → CO2 + ACP + 3-Oxohexanoyl-[acp]  (cytosol)
   Genes: NODE_2_length_407529_cov_358.911617_330738_329512 or NODE_2_length_407529_cov_358.911617_333681_332743

3. acetyl-CoA:[acyl-carrier-protein] S-acetyltransferase, EC 2.3.1.180
   Acetyl-CoA + ACP ⇌ CoA + Acetyl-ACP  (cytosol)
   Genes: NODE_2_length_407529_cov_358.911617_333696_332743

4. Acyl-[acyl-carrier-protein]:malonyl-[acyl-carrier-protein] C-acyltransferase (decarboxylating), EC 2.3.1.179, 2.3.1.41
   H+ + Malonyl-acyl-carrierprotein- + Acetyl-ACP → CO2 + ACP + Acetoacetyl-ACP  (cytosol)
   Genes: NODE_2_length_407529_cov_358.911617_330738_329512 or NODE_2_length_407529_cov_358.911617_333681_332743

5. Malonyl-CoA:[acyl-carrier-protein] S-malonyltransferase, EC 2.3.1.39
   Malonyl-CoA + ACP → CoA + Malonyl-acyl-carrierprotein-  (cytosol)

6. Octanoyl-[acyl-carrier protein]:malonyl-[acyl-carrier-protein] C-acyltransferase (decarboxylating), EC 2.3.1.179, 2.3.1.41
   H+ + Octanoyl-ACP + Malonyl-acyl-carrierprotein- → CO2 + 3-oxodecanoyl-acp + ACP  (cytosol)
   Genes: NODE_2_length_407529_cov_358.911617_330738_329512 or NODE_2_length_407529_cov_358.911617_333681_332743

7. Tetradecanoyl-[acyl-carrier protein]:malonyl-[acyl-carrier-protein] C-acyltransferase (decarboxylating), EC 2.3.1.179, 2.3.1.41
   H+ + Myristoyl-ACP + Malonyl-acyl-carrierprotein- → CO2 + ACP + 3-oxohexadecanoyl-acp  (cytosol)
   Genes: NODE_2_length_407529_cov_358.911617_330738_329512 or NODE_2_length_407529_cov_358.911617_333681_332743

8. dodecanoyl-[acyl-carrier-protein]:malonyl-[acyl-carrier-protein] C-acyltransferase (decarboxylating), EC 2.3.1.179, 2.3.1.41
   H+ + Dodecanoyl-ACP + Malonyl-acyl-carrierprotein- → CO2 + ACP + 3-oxotetradecanoyl-acp  (cytosol)
   Genes: NODE_2_length_407529_cov_358.911617_330738_329512 or NODE_2_length_407529_cov_358.911617_333681_332743

9. Decanoyl-[acyl-carrier protein]:malonyl-[acyl-carrier-protein] C-acyltransferase (decarboxylating), EC 2.3.1.179, 2.3.1.41
   H+ + Decanoyl-ACP + Malonyl-acyl-carrierprotein- → CO2 + ACP + 3-oxododecanoyl-acp  (cytosol)
   Genes: NODE_2_length_407529_cov_358.911617_330738_329512 or NODE_2_length_407529_cov_358.911617_333681_332743

10. hexanoyl-[acyl-carrier protein]:malonyl-[acyl-carrier-protein] C-acyltransferase (decarboxylating), EC 2.3.1.179, 2.3.1.41
   H+ + Hexanoyl-ACP + Malonyl-acyl-carrierprotein- → CO2 + ACP + 3-oxooctanoyl-acp  (cytosol)
   Genes: NODE_2_length_407529_cov_358.911617_330738_329512 or NODE_2_length_407529_cov_358.911617_333681_332743

11. Tetradecanoyl-[acyl-carrier protein]:malonyl-CoA C-acyltransferase(decarboxylating, oxoacyl- and enoyl-reducing), EC 1.3.1.9
   H+ + NADH + (2E)-Tetradecenoyl-[acp] → NAD + Myristoyl-ACP  (cytosol)
   Genes: NODE_3_length_264418_cov_367.729160_243712_244857

12. Dodecanoyl-[acyl-carrier protein]:malonyl-CoA C-acyltransferase(decarboxylating, oxoacyl- and enoyl-reducing), EC 1.3.1.9
   H+ + NADH + (2E)-Dodecenoyl-[acp] → NAD + Dodecanoyl-ACP  (cytosol)
   Genes: NODE_3_length_264418_cov_367.729160_243712_244857

13. Dodecanoyl-[acyl-carrier-protein] hydrolase, EC 3.1.2.21
   H2O + Dodecanoyl-ACP → H+ + ACP + ddca  (cytosol)
   Genes: NODE_2_length_407529_cov_358.911617_22757_20496

14. Octanoyl-[acyl-carrier protein]:malonyl-CoA C-acyltransferase(decarboxylating, oxoacyl- and enoyl-reducing), EC 1.3.1.9
   H+ + NADH + (2E)-Octenoyl-[acp] → NAD + Octanoyl-ACP  (cytosol)
   Genes: NODE_3_length_264418_cov_367.729160_243712_244857

15. Hexanoyl-[acyl-carrier protein]:malonyl-CoA C-acyltransferase(decarboxylating, oxoacyl- and enoyl-reducing), EC 1.3.1.9
   H+ + NADH + (2E)-Hexenoyl-[acp] → NAD + Hexanoyl-ACP  (cytosol)
   Genes: NODE_3_length_264418_cov_367.729160_243712_244857

16. Decanoyl-[acyl-carrier protein]:malonyl-CoA C-acyltransferase(decarboxylating, oxoacyl- and enoyl-reducing), EC 1.3.1.9
   H+ + NADH + (2E)-Decenoyl-[acp] → NAD + Decanoyl-ACP  (cytosol)
   Genes: NODE_3_length_264418_cov_367.729160_243712_244857

17. Hexadecanoyl-[acyl-carrier protein]:malonyl-CoA C-acyltransferase(decarboxylating, oxoacyl- and enoyl-reducing), EC 1.3.1.9
   H+ + NADH + (2E)-Hexadecenoyl-[acp] → NAD + hexadecanoyl-acp  (cytosol)
   Genes: NODE_3_length_264418_cov_367.729160_243712_244857